Organism: Saccharomyces cerevisiae
Category: Metabolic

Summary
The biosynthesis of cardiolipin (CL) begins in the endoplasmic reticulum. Glycerone phosphate interacts with an NADPH resulting in the release of NADP and glycerol 3-phosphate. Glycerol 3-phosphate reacts with glycerol-3-phosphate O-acyltransferase resulting in the release of 1-acyl-sn-glycerol 3-phosphate (lysophosphatidic acid or LysoPA). The resulting compound reacts with an acyl-CoA via lysophosphatidate acyltransferase, resulting in the release of a phosphatidic acid (PA or 1,2-diacyl-sn-glycerol 3-phosphate). Phosphatidic acid is transported to the mitochondrial outer membrane. Once in, it gets transported into the mitochondrial inner membrane. The phosphatidic acid reacts with cytidine triphosphate through a phosphatidate cytidyltransferase resulting in the release of a CDP-diacylglycerol (CDP-DG). The resulting compound reacts with a glycerol 3-phosphate through a CDP-diacylglycerol-glycerol-3-phosphate 3-phosphatidyltransferase resulting in the release of cytidine monophosphate and phosphatidylglycerophosphate (PGP). PGP reacts with phosphatidylglycerophosphatase GEP4 resulting in the release of phosphatidylglycerol (PG). PG reacts with a CDP-DG through a cardiolipin synthase resulting in the release of CL and cytidine monophosphate. Cardiolipin remodelling begins with the removal of an acyl chain to form 1-monolysocardiolipin (1-MLCL) via the lipase Cld1p. This is followed by the enzyme Taz1p transferring an acyl chain from a phospholipid (e.g. phosphatidylcholine) to reform cardiolipin.

Proteins
Glycerol-3-phosphate O-acyltransferase 2 (GPT2, P36148); Glycerol-3-phosphate O-acyltransferase 1 (SCT1, P32784); acyl-CoA:lyso-phospholipid acyltransferase (ALE1, Q08548); Probable 1-acyl-sn-glycerol-3-phosphate acyltransferase (SLC1, P33333); Lipase 4 (TGL4, P36165); Lysophosphatidic acid:oleoyl-CoA acyltransferase 1 (LOA1, Q06508); Lipase 5 (TGL5, Q12043); CDP-diacylglycerol--glycerol-3-phosphate 3-phosphatidyltransferase (PGS1, P25578); Phosphatidate cytidylyltransferase, mitochondrial (TAM41, P53230); Phosphatidylglycerophosphatase GEP4, mitochondrial (GEP4, P38812); Protein UPS1, mitochondrial (UPS1, Q05776); Mitochondrial distribution and morphology protein 34 (MDM34, P53083); Phosphatidate cytidylyltransferase (CDS1, P38221); Mitochondrial distribution and morphology protein 35 (MDM35, O60200); Maintenance of mitochondrial morphology protein 1 (MMM1, P41800); Mitochondrial distribution and morphology protein 10 (MDM10, P18409); Mitochondrial distribution and morphology protein 12 (MDM12, Q92328); Cardiolipin synthase (CMP-forming) (CRD1, Q07560); lipase Cldp1 (CENPK1137D_3078, N1P9W4); transacylase Taz1p (CENPK1137D_1833, N1NWI7)

Metabolites
(2E)-Hexadecenoyl-CoA; 1-MLCL(0:0/14:0/14:0/18:0); 1-palmitoylglycerol 3-phosphate; 2-MLCL(14:0/14:0/18:0/0:0); CDP-DG(14:0/14:0); CDP-DG(18:0/18:1(9Z)); CL(14:0/14:0/18:0/18:1(9Z)); Coenzyme A; Cytidine monophosphate; Cytidine triphosphate; Glycerol 3-phosphate; Glycerone phosphate; Hydrogen Ion; NADP; NADPH; PA(14:0/14:0); PG(14:0/14:0); PGP(14:0/14:0); Palmityl-CoA; Phosphate; Pyrophosphate; Water

Reactions
1. Hydrogen Ion + Glycerone phosphate + NADPH => NADP + Glycerol 3-phosphate
2. (2E)-Hexadecenoyl-CoA + Glycerol 3-phosphate => Coenzyme A + 1-palmitoylglycerol 3-phosphate; catalyst: Glycerol-3-phosphate O-acyltransferase (GPT2, SCT1)
3. Palmityl-CoA + 1-palmitoylglycerol 3-phosphate => Coenzyme A + PA(14:0/14:0); catalyst: oleoyl-CoA: lysophosphatidate acyltransferase (LOA1, ALE1, TGL4, SLC1, TGL5)
4. Transport: PA(14:0/14:0) [Mitochondrial Outer Membrane] => PA(14:0/14:0) [Inner Membrane]; transporter: Ups1/Mdm35p heterodimer (UPS1, MDM35)
5. Transport: PA(14:0/14:0) [Endoplasmic Reticulum] => PA(14:0/14:0) [Mitochondrial Outer Membrane]; transporter: ERMES COMPLEX (MMM1, MDM12, MDM10, MDM34)
6. PA(14:0/14:0) + Cytidine triphosphate + Hydrogen Ion => CDP-DG(14:0/14:0) + Pyrophosphate; catalyst: Phosphatidate cytidylyltransferase (CDS1, TAM41); EC 2.7.7.41
7. CDP-DG(14:0/14:0) + Glycerol 3-phosphate => Cytidine monophosphate + Hydrogen Ion + PGP(14:0/14:0); catalyst: CDP-diacylglycerol--glycerol-3-phosphate 3-phosphatidyltransferase (PGS1); EC 2.7.8.5
8. Water + PGP(14:0/14:0) => PG(14:0/14:0) + Phosphate; catalyst: Phosphatidylglycerophosphatase GEP4, mitochondrial (GEP4); EC 3.1.3.27
9. CDP-DG(18:0/18:1(9Z)) + PG(14:0/14:0) => Cytidine monophosphate + Hydrogen Ion + CL(14:0/14:0/18:0/18:1(9Z)); catalyst: Cardiolipin synthase (CMP-forming) (CRD1); EC 2.7.8.41
10. CL(14:0/14:0/18:0/18:1(9Z)) => CL(14:0/14:0/18:0/18:1(9Z)) (the change is not specified)
11. CL(14:0/14:0/18:0/18:1(9Z)) => 1-MLCL(0:0/14:0/14:0/18:0); catalyst: lipase Cldp1 (CENPK1137D_3078)
12. 1-MLCL(0:0/14:0/14:0/18:0) => 2-MLCL(14:0/14:0/18:0/0:0)
13. 2-MLCL(14:0/14:0/18:0/0:0) => 2-MLCL(14:0/14:0/18:0/0:0) (the change is not specified)
14. 2-MLCL(14:0/14:0/18:0/0:0) => CL(14:0/14:0/18:0/18:1(9Z)); catalyst: transacylase Taz1p (CENPK1137D_1833)

Pathway: Cardiolipin Biosynthesis CL(14:0/14:0/18:0/18:1(9Z)) (SMP0007353, PW008211)